# Cardiolipin Biosynthesis CL(20:5(5Z,8Z,11Z,14Z,17Z)/20:2(11Z,14Z)/22:5(7Z,10Z,13Z,16Z,19Z)/20:2(11Z,14Z)) (SMP0330306)

Organism: Mus musculus
Category: Metabolite Pathway / Metabolic

## Summary
Cardiolipin (CL) is an important component of the inner mitochondrial membrane where it constitutes about 20% of the total lipid composition. It is essential for the optimal function of numerous enzymes that are involved in mitochondrial energy metabolism (Wikipedia). Cardiolipin biosynthesis occurs mainly in the mitochondria, but there also exists an alternative synthesis route for CDP-diacylglycerol that takes place in the endoplasmic reticulum. This second route may supplement this pathway. All membrane-localized enzymes are coloured dark green in the image. First, dihydroxyacetone phosphate (or glycerone phosphate) from glycolysis is used by the cytosolic enzyme glycerol-3-phosphate dehydrogenase [NAD(+)] to synthesize sn-glycerol 3-phosphate. Second, the mitochondrial outer membrane enzyme glycerol-3-phosphate acyltransferase esterifies an acyl-group to the sn-1 position of sn-glycerol 3-phosphate to form 1-acyl-sn-glycerol 3-phosphate (lysophosphatidic acid or LPA). Third, the enzyme 1-acyl-sn-glycerol-3-phosphate acyltransferase converts LPA into phosphatidic acid (PA or 1,2-diacyl-sn-glycerol 3-phosphate) by esterifying an acyl-group to the sn-2 position of the glycerol backbone. PA is then transferred to the inner mitochondrial membrane to continue cardiolipin synthesis. Fourth, magnesium-dependent phosphatidate cytidylyltransferase catalyzes the conversion of PA into CDP-diacylglycerol. Fifth, CDP-diacylglycerol--glycerol-3-phosphate 3-phosphatidyltransferase synthesizes phosphatidylglycerophosphate (PGP). Sixth, phosphatidylglycerophosphatase and protein-tyrosine phosphatase dephosphorylates PGP to form phosphatidylglycerol (PG). Last, cardiolipin synthase catalyzes the synthesis of cardiolipin by transferring a phosphatidyl group from a second CDP-diacylglycerol to PG. It requires a divalent metal cation cofactor.

## Reactions among these elements
1. Dihydroxyacetone phosphate + NADH => Glycerol 3-phosphate + NAD; catalyst: Glycerol-3-phosphate dehydrogenase [NAD(+)], cytoplasmic (Gpd1)
2. Eicosapentaenoyl-CoA + Glycerol 3-phosphate => Coenzyme A + LysoPA(20:5(5Z,8Z,11Z,14Z,17Z)/0:0); catalyst: Glycerol-3-phosphate acyltransferase (Gpam)

## Proteins
Glycerol-3-phosphate dehydrogenase [NAD(+)], cytoplasmic (Gpd1, P13707); Glycerol-3-phosphate dehydrogenase [NAD(+)], cytoplasmic (Gpd1, Q5DTS5); 1-Acyl-sn-glycerol-3-phosphate acyltransferase epsilon (Agpat5, Q9D1E8); 1-acyl-sn-glycerol-3-phosphate acyltransferase epsilon (Agpat5, Q8CGN6); Phosphatidate cytidylyltransferase 2 (Cds2, Q99L43); Phosphatidate cytidylyltransferase 2 (Cds2, Q6NSU1); CDP-diacylglycerol--glycerol-3-phosphate 3-phosphatidyltransferase, mitochondrial (Pgs1, Q8BHF7); CDP-diacylglycerol--glycerol-3-phosphate 3-phosphatidyltransferase, mitochondrial (Pgs1, Q8R4R7); Phosphatidylglycerophosphatase and protein-tyrosine phosphatase 1 (Ptpmt1, Q66GT5); Phosphatidylglycerophosphatase and protein-tyrosine phosphatase 1 (Ptpmt1, Q9D622); Glycerol-3-phosphate acyltransferase; Cardiolipin synthase

## Genes in the diagram
Gpam, Crls1

## Metabolites
Coenzyme A; Cytidine monophosphate; Cytidine triphosphate; Dihydroxyacetone phosphate; Eicosadienoyl-CoA; Eicosapentaenoyl-CoA; Glycerol 3-phosphate; Hydrogen Ion; LysoPA(20:5(5Z,8Z,11Z,14Z,17Z)/0:0); NAD; NADH; PA(20:5(5Z,8Z,11Z,14Z,17Z)/20:2(11Z,14Z)); PG(16:0/16:0); Phosphate; Pyrophosphate; Water

## References
PMID 3027100, PMID 3755721, PMID 3015943, PMID 1721057, PMID 16682971, PMID 16141072